De Novo Triacylglycerol Biosynthesis TG(22:0/22:2(13Z,16Z)/22:4(7Z,10Z,13Z,16Z)) (SMP0019888, PW020763)

Organism: Homo sapiens
Category: Metabolic

Steps
1. NADH + Dihydroxyacetone phosphate + Hydrogen Ion => NAD + Glycerol 3-phosphate; enzyme: Glycerol-3-phosphate dehydrogenase [NAD(+)], cytoplasmic (GPD1)
2. Docosanoyl-CoA + Glycerol 3-phosphate => Coenzyme A + LPA(22:0/0:0); enzyme: Glycerol-3-phosphate acyltransferase 1, mitochondrial (GPAM)
3. Docosadienoyl-CoA + LPA(22:0/0:0) => Coenzyme A + PA(22:0/22:2(13Z,16Z)); enzyme: 1-acyl-sn-glycerol-3-phosphate acyltransferase alpha (AGPAT1)
4. PA(22:0/22:2(13Z,16Z)) + Water => DG(22:0/22:2(13Z,16Z)/0:0) + Phosphate; enzyme: Phosphatidate phosphatase LPIN1 (LPIN1)
5. DG(22:0/22:2(13Z,16Z)/0:0) + Adrenoyl-CoA => Coenzyme A + TG(22:0/22:2(13Z,16Z)/22:4(7Z,10Z,13Z,16Z)); enzyme: Diacylglycerol O-acyltransferase 1 (DGAT1)

Linked pathways
Glycolysis via Dihydroxyacetone phosphate

Proteins
Glycerol-3-phosphate acyltransferase 1, mitochondrial (GPAM, Q9HCL2); Glycerol-3-phosphate dehydrogenase [NAD(+)], cytoplasmic (GPD1, P21695); 1-acyl-sn-glycerol-3-phosphate acyltransferase alpha (AGPAT1, Q99943); Diacylglycerol O-acyltransferase 1 (DGAT1, O75907); Phosphatidate phosphatase LPIN1 (LPIN1, Q14693)

Metabolites
Adrenoyl-CoA; Coenzyme A; DG(22:0/22:2(13Z,16Z)/0:0); Dihydroxyacetone phosphate; Docosadienoyl-CoA; Docosanoyl-CoA; Glycerol 3-phosphate; Hydrogen Ion; LPA(22:0/0:0); NAD; NADH; PA(22:0/22:2(13Z,16Z)); Phosphate; TG(22:0/22:2(13Z,16Z)/22:4(7Z,10Z,13Z,16Z)); Water

Description
A triglyceride (TG, triacylglycerol, TAG, or triacylglyceride) is an ester derived from glycerol and three fatty acids. Triglycerides are the main constituents of body fat in humans and other animals, as well as vegetable fat. They are also present in the blood to enable the bidirectional transference of adipose fat and blood glucose from the liver, and are a major component of human skin oils. (Wikipedia) De novo biosynthesis of triglycerides is also known as the phosphatidic acid pathway, and it is mainly associated with the liver and adipose tissue. All membrane-localized enzymes are coloured dark green in the image. First, dihydroxyacetone phosphate (or glycerone phosphate) from glycolysis is used by the cytosolic enzyme glycerol-3-phosphate dehydrogenase [NAD(+)] to synthesize sn-glycerol 3-phosphate. Second, the mitochondrial outer membrane enzyme glycerol-3-phosphate acyltransferase esterifies an acyl-group to the sn-1 position of sn-glycerol 3-phosphate to form 1-acyl-sn-glycerol 3-phosphate (lysophosphatidic acid or LPA). The next three steps are localized to the endoplasmic reticulum membrane. The enzyme 1-acyl-sn-glycerol-3-phosphate acyltransferase converts LPA into phosphatidic acid (1,2-diacyl-sn-glycerol 3-phosphate) by esterifying an acyl-group to the sn-2 position of the glycerol backbone. Next, magnesium-dependent phosphatidate phosphatase catalyzes the conversion of phosphatidic acid into diacylglycerol. Last, the enzyme diacylglycerol O-acyltransferase synthesizes triacylglycerol from diacylglycerol and a fatty acyl-CoA.

References
PMID 18238778, PMID 21873652, PMID 16214399, PMID 8944226, PMID 24549054, PMID 7772607, PMID 14702039, PMID 17974005